RNA polymerase - Klebsiella pneumoniae 30684/NJST258_2
KEGG pathway kps03020
Organism: Klebsiella pneumoniae 30684/NJST258_2 (Prokaryotes > Bacteria > Enterobacteria > Klebsiella)
The steps and any description are KEGG's general ones. This genome's genes are matched to them by orthology.
Class: Genetic Information Processing > Transcription

Genes
- KPNJ2_00423: DNA-directed RNA polymerase beta chain [K03043; EC 2.7.7.6]
- KPNJ2_00424: DNA-directed RNA polymerase beta' chain [K03046; EC 2.7.7.6]
- KPNJ2_00484: DNA-directed RNA polymerase alpha chain [K03040; EC 2.7.7.6]
- KPNJ2_00118: DNA-directed RNA polymerase omega chain [K03060; EC 2.7.7.6]
